Reactions with no subsystem in Burkholderia sp. CCGE1001 (part 6 of 6)
Subsystem of Path2Models BMID000000141256, a genome-scale metabolic model of Burkholderia sp. CCGE1001. It holds 819 reactions and 761 genes.

679. MNXR63885_i, EC 2.4.1.1
   phosphate + alpha-D-glucose ⇌ alpha-D-glucose 1-phosphate(2-) + alpha-D-glucose  (intracellular)
   Genes: MetaCyc_GI28_5307_MONOMER

680. MNXR14470_i, EC 3.2.1.-, 3.2.1.20, 3.2.1.3
   H2O + nigerose ⇌ 2 alpha-D-glucose  (intracellular)
   Genes: MetaCyc_GI28_1942_MONOMER or MetaCyc_GI28_2571_MONOMER

681. MNXR22483_i, EC 2.4.1.25
   a long-linear glucan + alpha-D-glucose ⇌ a short glucan  (intracellular)
   Genes: MetaCyc_GI28_4779_MONOMER or MetaCyc_GI28_4987_MONOMER

682. MNXR22480_i, EC 3.2.1.1
   H2O + a long-linear glucan ⇌ a short glucan  (intracellular)
   Genes: MetaCyc_GI28_3674_MONOMER or MetaCyc_GI28_3675_MONOMER

683. MNXR61972_i, EC 2.4.1.21
   ADP + alpha-D-glucose ⇌ ADP-D-glucose + alpha-D-glucose  (intracellular)
   Genes: MetaCyc_GI28_3734_MONOMER or MetaCyc_GI28_1284_MONOMER

684. MNXR61970_i, EC 2.4.1.18
   alpha-D-glucose ⇌ glycogen  (intracellular)
   Genes: MetaCyc_GI28_4990_MONOMER

685. MNXR61973_i, EC 2.4.1.1
   limit dextrin + alpha-D-glucose 1-phosphate(2-) ⇌ glycogen + phosphate  (intracellular)
   Genes: MetaCyc_GI28_5307_MONOMER

686. MNXR37145_i, EC 2.4.1.1
   alpha-maltotetraose + alpha-D-glucose 1-phosphate(2-) ⇌ glycogen + phosphate  (intracellular)
   Genes: MetaCyc_GI28_5307_MONOMER

687. MNXR61734_i, EC 3.2.1.1, 3.2.1.98
   H2O + alpha-D-glucose ⇌ alpha-maltohexaose + alpha-D-glucose  (intracellular)
   Genes: MetaCyc_GI28_3674_MONOMER or MetaCyc_GI28_3675_MONOMER

688. MNXR61869_i, EC 3.2.1.1
   H2O + alpha-D-glucose ⇌ alpha-maltopentaose + alpha-D-glucose  (intracellular)
   Genes: MetaCyc_GI28_3674_MONOMER or MetaCyc_GI28_3675_MONOMER

689. MNXR13851_i, EC 3.2.1.28
   beta-D-glucose + alpha-D-glucose ⇌ alpha,alpha-trehalose + H2O  (intracellular)
   Genes: MetaCyc_GI28_3749_MONOMER or MetaCyc_GI28_3777_MONOMER

690. MNXR36980_i, EC 5.4.99.16
   alpha,alpha-trehalose ⇌ beta-maltose  (intracellular)
   Genes: MetaCyc_GI28_4991_MONOMER

691. MNXR61672_i, EC 3.2.1.1
   starch + H2O ⇌ glucose + beta-maltose  (intracellular)
   Genes: MetaCyc_GI28_3674_MONOMER or MetaCyc_GI28_3675_MONOMER

692. MNXR39720_i, EC 3.2.1.20
   H2O + alpha-maltotriose ⇌ beta-maltose + alpha-D-glucose  (intracellular)
   Genes: MetaCyc_GI28_4991_MONOMER

693. alpha,alpha-trehalose:phosphate alpha-D-glucosyltransferase (MNXR33869_i), EC 2.4.1.231
   alpha,alpha-trehalose + phosphate ⇌ alpha-D-glucose 1-phosphate(2-) + alpha-D-glucose  (intracellular)
   Genes: MetaCyc_GI28_4991_MONOMER

694. MNXR37839_i, EC 2.4.1.1
   alpha-D-glucose 1-phosphate(2-) ⇌ a debranched limit dextrin + phosphate  (intracellular)
   Genes: MetaCyc_GI28_5307_MONOMER

695. MNXR19762_i, EC 3.2.1.33
   beta-D-glucose + a debranched limit dextrin ⇌ a limit dextrin with short branches + H2O  (intracellular)
   Genes: MetaCyc_GI28_3838_MONOMER

696. MNXR63669_i, EC 2.4.1.25
   limit dextrin ⇌ a limit dextrin with short branches  (intracellular)
   Genes: MetaCyc_GI28_4779_MONOMER or MetaCyc_GI28_4987_MONOMER

697. MNXR63884_i, EC 3.2.1.33
   H2O + limit dextrin ⇌ alpha-maltotetraose + a debranched limit dextrin  (intracellular)
   Genes: MetaCyc_GI28_3709_MONOMER or MetaCyc_GI28_3838_MONOMER or MetaCyc_GI28_4989_MONOMER

698. MNXR39737_i, EC 2.4.1.1
   alpha-maltotriose + alpha-D-glucose 1-phosphate(2-) ⇌ alpha-maltotetraose + phosphate  (intracellular)
   Genes: MetaCyc_GI28_5307_MONOMER

699. MNXR37560_i, EC 2.4.1.1
   a linear malto-oligosaccharide + phosphate ⇌ a linear malto-oligosaccharide + alpha-D-glucose 1-phosphate(2-)  (intracellular)
   Genes: MetaCyc_GI28_5307_MONOMER

700. MNXR37629_i, EC 2.4.1.1
   a long-linear glucan + phosphate ⇌ a long-linear glucan + alpha-D-glucose 1-phosphate(2-)  (intracellular)
   Genes: MetaCyc_GI28_5307_MONOMER

701. 3-Ketolactose galactohydrolase (MNXR59713_i), EC 3.2.1.23
   H2O + 3'-ketolactose ⇌ beta-D-glucose + 3-keto-beta-D-galactose  (intracellular)
   Genes: MetaCyc_GI28_4164_MONOMER

702. MNXR22118_i, EC 3.2.1.23
   2 H2O + XLLG xyloglucan oligosaccharide ⇌ 2 beta-D-galactose + XXXG xyloglucan oligosaccharide  (intracellular)
   Genes: MetaCyc_GI28_4164_MONOMER

703. MNXR22117_i, EC 3.2.1.23
   H2O + XLXG xyloglucan oligosaccharide ⇌ beta-D-galactose + XXXG xyloglucan oligosaccharide  (intracellular)
   Genes: MetaCyc_GI28_4164_MONOMER

704. MNXR22557_i
   pyruvate + hydroxylamine ⇌ H2O + pyruvate oxime  (intracellular)

705. MNXR22144_i, EC 3.1.1.32
   H2O + 1-palmitoyl-2-linoleoyl-phosphatidylcholine ⇌ H(+) + palmitate + 2-18:2(9Z,12Z)-lysophosphatidylcholine  (intracellular)
   Genes: MetaCyc_GI28_1488_MONOMER

706. MNXR61826_i
   2 H(+) + (3E)-2-oxohex-3-enedioate + HSO(3)(-) ⇌ H(+) + a sulfo-aldehyde intermediate + H2O  (intracellular)

707. MNXR23192_i
   H(+) + HSO(3)(-) ⇌ HSO(3)(-)  (intracellular)

708. MNXR57496_i, EC 1.11.1.11
   H(+) + ascorbate + L-dehydroascorbate ⇌ 2 Ascorbate radical  (intracellular)

709. MNXR56782_i, EC 1.11.1.11
   2 H2O + 2 Ascorbate radical ⇌ 2 H(+) + 2 ascorbate + hydrogen peroxide  (intracellular)

710. MNXR22154_i, EC 1.11.1.11
   H(+) + 2 ascorbate + hydrogen peroxide ⇌ ascorbate + 2 H2O + L-dehydroascorbate  (intracellular)

711. MNXR22237_i, EC 3.1.1.1
   H2O + an all-trans-retinyl ester ⇌ oleate + all-trans-retinol  (intracellular)
   Genes: MetaCyc_GI28_4210_MONOMER

712. MNXR22800_i
   2 a biotinylated [BCCP monomer] ⇌ a biotinylated [BCCP dimer]  (intracellular)

713. citrate hydroxymutase (MNXR30608_i), EC 4.2.1.3
   isocitrate(3-) ⇌ citrate  (intracellular)
   Genes: BC1001_4880 or BC1001_5156

714. 3-isopropylmalate dehydratase (MNXR6217_i), EC 4.2.1.33
   (2S)-2-isopropylmalate(2-) ⇌ (2R,3S)-3-isopropylmalate(2-)  (intracellular)
   Genes: BC1001_4896 or BC1001_4898 or MetaCyc_GI28_4965_MONOMER or MetaCyc_GI28_4967_MONOMER

715. MNXR24436_i, EC 3.1.3.12
   trehalose-trans-keto-mono-mycolate + phosphate ⇌ 6-O-trans-keto-mycolyl-trehalose-6-phosphate + H2O  (intracellular)
   Genes: MetaCyc_GI28_2556_MONOMER

716. MNXR24432_i, EC 3.1.3.12
   alpha,alpha'-trehalose 6-mycolate + phosphate ⇌ 6-O-mycolyl-trehalose-6-phosphate + H2O  (intracellular)
   Genes: MetaCyc_GI28_2556_MONOMER

717. MNXR22398_i
   2,3-diketogulonate ⇌ 2-carboxy-L-xylonolactone  (intracellular)

718. MNXR22399_i
   H2O + 2-carboxy-L-xylonolactone ⇌ H(+) + 2-carboxy-L-threo-pentonate  (intracellular)

719. MNXR24435_i, EC 3.1.3.12
   trehalose-cis-keto-mono-mycolate + phosphate ⇌ 6-O-cis-keto-mycolyl-trehalose-6-phosphate + H2O  (intracellular)
   Genes: MetaCyc_GI28_2556_MONOMER

720. MNXR22400_i
   cyclic- 3,4-O-oxalyl-L-threonate ⇌ cyclic-2,3-O-oxalyl-L-threonate  (intracellular)

721. MNXR24216_i, EC 3.2.2.20
   3-methyladenine + a DNA containing a purinic site ⇌ a DNA with alkylated adenine + H2O  (intracellular)
   Genes: MetaCyc_GI28_3494_MONOMER

722. MNXR24087_i, EC 3.1.3.-
   H2O + a protein L-serine phosphate ⇌ a [protein]-L-serine + phosphate  (intracellular)
   Genes: MetaCyc_GI28_4655_MONOMER

723. beta-Lactamhydrolase (MNXR37040_i), EC 3.5.2.6
   beta-lactam + H2O ⇌ a substituted β-amino acid  (intracellular)
   Genes: MetaCyc_GI28_4893_MONOMER or MetaCyc_GI28_1223_MONOMER or MetaCyc_GI28_4650_MONOMER or MetaCyc_GI28_5916_MONOMER

724. MNXR20037_i, EC 5.3.3.14
   a cis-Δ3-decenoyl-[acp] ⇌ a trans-Δ2-decenoyl-[acp]  (intracellular)

725. MNXR56795_i, EC 4.2.1.44
   H(+) + 3D-3,5/4-trihydroxycyclohexane-1,2-dione + H2O ⇌ 2D-2,3,5/4,6-pentahydroxycyclohexanone  (intracellular)
   Genes: MetaCyc_GI28_2491_MONOMER

726. MNXR36807_i, EC 2.6.1.50
   1-ammonio-1-deoxy-scyllo-inositol + 2-oxoglutaramate ⇌ L-glutamine zwitterion + 2D-2,3,5/4,6-pentahydroxycyclohexanone  (intracellular)
   Genes: MetaCyc_GI28_1855_MONOMER

727. MNXR24217_i, EC 3.2.1.-
   a peptidoglycan polymer ⇌ a peptidoglycan polymer with GlcNAc end + a peptidoglycan polymer with 1,6-anhydromuropeptide end  (intracellular)
   Genes: MetaCyc_GI28_2664_MONOMER

728. MNXR20475_i, EC 2.7.1.95
   H(+) + a kanamycin-3-phosphate + ADP ⇌ kanamycins + ATP  (intracellular)
   Genes: MetaCyc_GI28_5590_MONOMER or MetaCyc_GI28_103_MONOMER or MetaCyc_GI28_390_MONOMER or MetaCyc_GI28_1118_MONOMER

729. MNXR48354_i, EC 5.4.99.12
   a tRNA pseudouridine38-40 ⇌ a tRNA uridine38-40  (intracellular)
   Genes: MetaCyc_GI28_4971_MONOMER or MetaCyc_GI28_1399_MONOMER or MetaCyc_GI28_1812_MONOMER or MetaCyc_GI28_2598_MONOMER

730. MNXR58824_i, EC 2.7.1.167
   H(+) + D-glycero-beta-D-manno-heptose 1,7-bisphosphate + ADP ⇌ D-glycero-D-manno-heptose 7-phosphate + ATP  (intracellular)
   Genes: MetaCyc_GI28_2668_MONOMER

731. D-glycero-beta-D-manno-heptose-7-phosphate aldose-ketose-isomerase (MNXR19002_i), EC 5.3.1.28
   sedoheptulose 7-phosphate(2-) ⇌ D-glycero-D-manno-heptose 7-phosphate  (intracellular)
   Genes: MetaCyc_GI28_136_MONOMER

732. MNXR9565_i, EC 1.14.11.34
   H(+) + H2O + guanidine + (S)-1-pyrroline-5-carboxylate ⇌ H(+) + N(omega)-hydroxyarginine  (intracellular)

733. MNXR32942_i, EC 5.3.1.5
   aldehydo-D-xylose ⇌ D-xylulose  (intracellular)
   Genes: MetaCyc_GI28_5134_MONOMER

734. MNXR5372_i, EC 2.7.1.17
   H(+) + D-xylulose 5-phosphate(2-) + ADP ⇌ ATP + D-xylulose  (intracellular)
   Genes: MetaCyc_GI28_2938_MONOMER or MetaCyc_GI28_2931_MONOMER

735. MNXR22021_i, EC 3.1.1.1
   H2O + salicyl-6-hydroxy-2-cyclohexene-on-oyl ⇌ H(+) + salicyl alcohol + 6-hydroxy-2-cyclohexen-one-carboxylate  (intracellular)
   Genes: MetaCyc_GI28_4210_MONOMER

736. MNXR22022_i, EC 3.1.1.1
   H2O + benzyl-6-hydroxy-2-cyclohexene-on-oyl ⇌ H(+) + benzyl alcohol + 6-hydroxy-2-cyclohexen-one-carboxylate  (intracellular)
   Genes: MetaCyc_GI28_4210_MONOMER

737. benzoyl-CoA:benzyl alcohol O-benzoyltransferase (MNXR9281_i), EC 2.3.1.196
   CoA + benzyl benzoate ⇌ benzoyl-CoA + benzyl alcohol  (intracellular)

738. MNXR9766_i, EC 3.1.2.23
   H2O + benzoyl-CoA ⇌ H(+) + CoA + benzoate  (intracellular)

739. MNXR21353_i
   H2O + benzyl benzoate ⇌ H(+) + benzoate + benzyl alcohol  (intracellular)

740. MNXR49336_i, EC 5.2.1.8
   peptidylproline (ω = 180) ⇌ peptidylproline (ω = 0)  (intracellular)
   Genes: MetaCyc_GI28_4252_MONOMER or MetaCyc_GI28_4658_MONOMER or MetaCyc_GI28_5803_MONOMER or MetaCyc_GI28_1708_MONOMER or MetaCyc_GI28_1716_MONOMER or MetaCyc_GI28_2264_MONOMER or MetaCyc_GI28_2842_MONOMER or MetaCyc_GI28_4982_MONOMER or MetaCyc_GI28_2255_MONOMER or MetaCyc_GI28_2256_MONOMER

741. MNXR19297_i, EC 1.5.99.9
   H(+) + an oxidized factor F420 + 5,10-methylenetetrahydromethanopterin(3-) ⇌ a reduced cofactor F420 + 5,10-(methanylylidene)tetrahydromethanopterin(2-)  (intracellular)
   Genes: MetaCyc_GI28_4014_MONOMER

742. MNXR9339_i, EC 3.1.3.73
   H2O + adenosylcobalamin 5'-phosphate ⇌ adenosylcobalamin + phosphate  (intracellular)
   Genes: MetaCyc_GI28_766_MONOMER

743. MNXR11325_i, EC 2.7.8.26
   H(+) + GMP(3-) + adenosylcobalamin 5'-phosphate ⇌ adenosylcobinamide-GDP + alpha-ribazole 5'-phosphate(2-)  (intracellular)
   Genes: MetaCyc_GI28_765_MONOMER

744. D-Ala-D-Ala dipeptidase (MNXR612_i), EC 3.4.13.22, 3.4.17.14
   H2O + D-alanyl-D-alanine ⇌ 2 D-alanine zwitterion  (intracellular)
   Genes: MetaCyc_GI28_4563_MONOMER

745. MNXR62278_i, EC 3.4.16.4
   H(+) + a peptidoglycan with D,D cross-link (S. aureus) + 4 D-alanine zwitterion + Undecaprenyl diphosphate ⇌ 2 a peptidoglycan dimer (S. aureus) + 3 H2O  (intracellular)
   Genes: MetaCyc_GI28_229_MONOMER or MetaCyc_GI28_2965_MONOMER

746. MNXR62347_i, EC 2.4.1.129
   H(+) + a peptidoglycan dimer (S. aureus) + Undecaprenyl diphosphate ⇌ 2 undecaprenyldiphospho-N-acetyl-(N-acetylglucosaminyl)muramoyl-L-alanyl-D-isoglutaminyl-(glycyl)5-L-lysyl-D-alanyl-D-alanine  (intracellular)
   Genes: MetaCyc_GI28_5276_MONOMER or MetaCyc_GI28_66_MONOMER or MetaCyc_GI28_1502_MONOMER or MetaCyc_GI28_1640_MONOMER or MetaCyc_GI28_3167_MONOMER

747. MNXR19851_i, EC 3.4.16.4
   D-alanine zwitterion + a N-acetylglucosamine--N-acetylmuramyl-(tetrapeptide) pyrophosphoryl-undecaprenol ⇌ a lipid II + H2O  (intracellular)
   Genes: MetaCyc_GI28_229_MONOMER or MetaCyc_GI28_2965_MONOMER

748. MNXR62358_i, EC 3.4.16.4
   H(+) + a peptidoglycan with D,D cross-link (E. faecium) + 4 D-alanine zwitterion + Undecaprenyl diphosphate ⇌ 2 a peptidoglycan dimer (E. faeciums) + 3 H2O  (intracellular)
   Genes: MetaCyc_GI28_229_MONOMER or MetaCyc_GI28_2965_MONOMER

749. MNXR62357_i, EC 2.4.1.129
   H(+) + a peptidoglycan dimer (E. faeciums) + Undecaprenyl diphosphate ⇌ 2 N-acetylmuramoyl-L-alanyl-D-isoglutaminyl-N-(β-D-asparaginyl)-L-lysyl-D-alanyl-D-alanine-diphosphoundecaprenyl-N-acetylglucosamine  (intracellular)
   Genes: MetaCyc_GI28_5276_MONOMER or MetaCyc_GI28_66_MONOMER or MetaCyc_GI28_1502_MONOMER or MetaCyc_GI28_1640_MONOMER or MetaCyc_GI28_3167_MONOMER

750. MNXR62348_i, EC 3.4.16.4
   a peptidoglycan dimer (meso-diaminopimelate containing) + 2 H2O ⇌ a peptidoglycan with D,D cross-links (meso-diaminopimelate containing) + 2 D-alanine zwitterion + Undecaprenyl diphosphate  (intracellular)
   Genes: MetaCyc_GI28_229_MONOMER or MetaCyc_GI28_2965_MONOMER

751. MNXR21182_i
   4 H2O + 2 a peptidoglycan dimer (mycobacteria) ⇌ H(+) + a peptidoglycan with D,D cross-links (mycobacteria) + 4 D-alanine zwitterion + ω, mono-trans,octa-cis-decaprenyl diphosphate  (intracellular)
   Genes: MetaCyc_GI28_1640_MONOMER

752. MNXR21372_i, EC 2.4.1.-
   H(+) + ω, mono-trans,octa-cis-decaprenyl diphosphate + a peptidoglycan dimer (mycobacteria) ⇌ 2 N-acetylglucosamine--N-acetylmuramyl-(pentapeptide) pyrophosphoryl-decaprenol  (intracellular)
   Genes: MetaCyc_GI28_1640_MONOMER

753. MNXR21181_i
   4 H2O + 2 a peptidoglycan dimer (mycobacteria) ⇌ H(+) + a peptidoglycan with L,D cross-links (mycobacteria) + 4 D-alanine zwitterion + ω, mono-trans,octa-cis-decaprenyl diphosphate  (intracellular)

754. MNXR19855_i, EC 3.4.17.13
   D-alanine zwitterion + N-Acetyl-D-glucosaminyl-N-acetylmuramoyl-L-Ala-D-glutamyl-6-carboxy-L-lysine ⇌ N-Acetyl-D-glucosaminyl-N-acetylmuramoyl-L-Ala-D-glutamyl-6-carboxy-L-lysyl-D-alanine + H2O  (intracellular)
   Genes: MetaCyc_GI28_1465_MONOMER

755. MNXR26737_i, EC 3.4.17.13
   H2O + L-alanyl-gamma-D-glutamyl-meso-diaminopimelate-D-alanine ⇌ L-alanyl-gamma-D-glutamyl-meso-diaminopimelate + D-alanine zwitterion  (intracellular)
   Genes: MetaCyc_GI28_1465_MONOMER

756. MNXR61525_i, EC 2.4.1.129
   undecaprenyldiphosphonato-N-acetyl-(N-acetylglucosaminyl)muramoyl-L-alanyl-gamma-D-glutamyl-L-lysyl-D-alanyl-D-alanine + peptidoglycan ⇌ peptidoglycan + Undecaprenyl diphosphate  (intracellular)
   Genes: MetaCyc_GI28_5276_MONOMER or MetaCyc_GI28_66_MONOMER or MetaCyc_GI28_1502_MONOMER or MetaCyc_GI28_1640_MONOMER or MetaCyc_GI28_3167_MONOMER

757. MNXR62355_i, EC 2.4.1.129
   H(+) + a peptidoglycan dimer (tetrapeptide) + Undecaprenyl diphosphate ⇌ 2 N-acetylmuramoyl-L-alanyl-D-isoglutaminyl-N-(β-D-asparaginyl)-L-lysyl-D-alanine-diphosphoundecaprenyl-N-acetylglucosamine  (intracellular)
   Genes: MetaCyc_GI28_5276_MONOMER or MetaCyc_GI28_66_MONOMER or MetaCyc_GI28_1502_MONOMER or MetaCyc_GI28_1640_MONOMER or MetaCyc_GI28_3167_MONOMER

758. MNXR63920_i, EC 2.4.1.129
   H(+) + a peptidoglycan dimer (meso-diaminopimelate containing) + Undecaprenyl diphosphate ⇌ 2 N-acetylmuramoyl-L-alanyl-D-glutamyl-meso-2,6-diaminopimelyl-D-alanyl-D-alanine-diphosphoundecaprenyl-N-acetylglucosamine  (intracellular)
   Genes: MetaCyc_GI28_3108_MONOMER or MetaCyc_GI28_5276_MONOMER or MetaCyc_GI28_66_MONOMER or MetaCyc_GI28_1502_MONOMER or MetaCyc_GI28_1640_MONOMER or MetaCyc_GI28_3167_MONOMER

759. MNXR24324_i, EC 3.1.13.1
   AMP + RNase II substrate with no poly-A tail ⇌ RNase II poly-A substrate mRNA  (intracellular)
   Genes: MetaCyc_GI28_3110_MONOMER or MetaCyc_GI28_1954_MONOMER

760. MNXR19561_i, EC 2.7.10.1, 2.7.10.2
   H(+) + ADP + a protein-L-tyrosine phosphate ⇌ ATP + a [protein]-L-tyrosine  (intracellular)
   Genes: MetaCyc_GI28_5515_MONOMER or MetaCyc_GI28_6098_MONOMER or MetaCyc_GI28_527_MONOMER or MetaCyc_GI28_1670_MONOMER or MetaCyc_GI28_1947_MONOMER

761. MNXR20666_i, EC 3.1.3.48
   H2O + a protein-L-tyrosine phosphate ⇌ a [protein]-L-tyrosine + phosphate  (intracellular)
   Genes: MetaCyc_GI28_3945_MONOMER or MetaCyc_GI28_6099_MONOMER or MetaCyc_GI28_847_MONOMER or MetaCyc_GI28_1672_MONOMER or MetaCyc_GI28_2324_MONOMER or MetaCyc_GI28_3284_MONOMER

762. MNXR61951_i, EC 2.4.1.-
   H(+) + dTDP + alpha-D-FucNAc4-(1->4)-beta-D-ManNAcA-(1->4)-D-GlcNAc-undecaprenyl diphosphate ⇌ beta-D-ManNAcA-(1->4)-alpha-D-GlcNAc-1-diphospho-ditrans,octacis-undecaprenol + dTDP-4-acetamido-4,6-dideoxy-D-galactose  (intracellular)

763. MNXR10991_i, EC 3.5.2.2
   H(+) + N-carbamoylglycine ⇌ hydantoin + H2O  (intracellular)
   Genes: MetaCyc_GI28_2415_MONOMER

764. MNXR63326_i
   H2O + 1D-myo-inositol (2) monophosphate ⇌ myo-inositol + phosphate  (intracellular)

765. MNXR62244_i, EC 3.1.3.25
   myo-inositol + phosphate ⇌ 1D-myo-inositol (5)-monophosphate + H2O  (intracellular)
   Genes: MetaCyc_GI28_4028_MONOMER or MetaCyc_GI28_2742_MONOMER

766. MNXR58022_i, EC 3.1.3.25
   H2O + 1D-myo-inositol 6-phosphate(2-) ⇌ myo-inositol + phosphate  (intracellular)
   Genes: MetaCyc_GI28_4028_MONOMER or MetaCyc_GI28_2742_MONOMER

767. MNXR37344_i, EC 3.1.3.25
   H2O + myo-inositol monophosphate ⇌ myo-inositol + phosphate  (intracellular)
   Genes: MetaCyc_GI28_4028_MONOMER or MetaCyc_GI28_2742_MONOMER

768. MNXR19655_i, EC 3.1.22.4
   DNA combined with exogenous DNA to form a recombinational junction ⇌ resolution of recombinational junction formation of two intact strands  (intracellular)
   Genes: MetaCyc_GI28_651_MONOMER or MetaCyc_GI28_3038_MONOMER

769. MNXR20312_i
   a protein with oxidized disulfide bonds ⇌ a protein with reduced sulfide groups  (intracellular)
   Genes: MetaCyc_GI28_4147_MONOMER or MetaCyc_GI28_5273_MONOMER or MetaCyc_GI28_202_MONOMER or MetaCyc_GI28_508_MONOMER

770. MNXR2850_i, EC 5.3.1.12
   D-galacturonate ⇌ D-tagaturonate  (intracellular)

771. MNXR56429_i, EC 3.1.3.3
   H(+) + serine zwitterion + phosphate ⇌ H(+) + O-phosphonatooxyserine(2-) + H2O  (intracellular)
   Genes: MetaCyc_GI28_1756_MONOMER

772. MNXR23441_i
   6 H(+) + 5-hydroxy-6-methylpyridine-3,4-dicarboxylate ⇌ 5-formyl-3-hydroxy-2-methylpyidine-4-carboxylate + H2O  (intracellular)

773. MNXR23442_i
   H(+) + 4-pyridoxate ⇌ 5-formyl-3-hydroxy-2-methylpyidine-4-carboxylate  (intracellular)

774. MNXR24228_i, EC 3.5.1.28
   GlcNAc-1,6-anhMurNAc-L-Ala-γ-D-Glu-DAP-D-Ala + H2O ⇌ N-acetyl-β-D-glucosamine(anhydrous)-N-acetylmuramate + L-alanyl-gamma-D-glutamyl-meso-diaminopimelate-D-alanine  (intracellular)
   Genes: MetaCyc_GI28_15_MONOMER or MetaCyc_GI28_3127_MONOMER

775. MNXR36219_i, EC 2.7.1.145
   2'-deoxynucleoside 5'-phosphate (0) + ADP ⇌ ATP + deoxyribonucleoside  (intracellular)
   Genes: MetaCyc_GI28_460_MONOMER

776. MNXR22478_i, EC 3.2.1.1
   starch + H2O ⇌ a large-branched glucan  (intracellular)
   Genes: MetaCyc_GI28_3674_MONOMER or MetaCyc_GI28_3675_MONOMER

777. Choline sulfate sulfohydrolase (MNXR1156_i), EC 3.1.6.6
   H(+) + sulfate + choline ⇌ choline sulfate + H2O  (intracellular)
   Genes: MetaCyc_GI28_5934_MONOMER

778. MNXR62919_i, EC 3.1.3.27
   H2O + phosphatidylglycerophosphate (1-octadecenoyl(9Z), 2-palmitoyl) ⇌ phosphate + 1-18:1-2-16:0-phosphatidylglycerol  (intracellular)
   Genes: MetaCyc_GI28_3093_MONOMER

779. MNXR24138_i, EC 4.2.99.18
   a DNA containing a apyrimidinic site ⇌ a damaged DNA pyrimidine  (intracellular)
   Genes: MetaCyc_GI28_74_MONOMER or MetaCyc_GI28_954_MONOMER

780. MNXR20028_i, EC 4.2.99.18
   a 3'-terminal unsaturated sugar + a 5'-phosphopolynucleotide ⇌ a DNA containing abasic site  (intracellular)
   Genes: MetaCyc_GI28_74_MONOMER or MetaCyc_GI28_954_MONOMER

781. MNXR63871_i
   ADP + single-stranded DNA + phosphate ⇌ a supercoiled duplex DNA + ATP  (intracellular)
   Genes: MetaCyc_GI28_3796_MONOMER or MetaCyc_GI28_426_MONOMER or MetaCyc_GI28_1867_MONOMER or MetaCyc_GI28_2266_MONOMER or MetaCyc_GI28_2479_MONOMER or MetaCyc_GI28_2618_MONOMER or MetaCyc_GI28_3345_MONOMER or MetaCyc_GI28_3561_MONOMER

782. MNXR2316_i, EC 6.3.3.2
   (6R)-5,10-methenyltetrahydrofolate + ADP + phosphate ⇌ (6S)-5-formyltetrahydrofolate(2-) + ATP  (intracellular)
   Genes: MetaCyc_GI28_3408_MONOMER

783. MNXR62226_i, EC 4.1.2.25
   glycolaldehyde + 2-amino-6-(hydroxymethyl)-7,8-dihydropteridin-4-ol ⇌ 7,8-dihydromonapterin  (intracellular)
   Genes: MetaCyc_GI28_4021_MONOMER or MetaCyc_GI28_3400_MONOMER

784. D-5-monosubstituted-hydantoin racemase (MNXR24014_i), EC 5.1.99.5
   a D-5-monosubstituted hydantoin ⇌ an L-5-monosubstituted hydantoin  (intracellular)
   Genes: MetaCyc_GI28_5093_MONOMER or MetaCyc_GI28_1468_MONOMER

785. MNXR63918_i, EC 3.1.2.-
   H2O + 3-trans,5-cis-tetradecadienoyl-CoA ⇌ H(+) + CoA + 3-trans,5-cis-tetradecadienoate  (intracellular)

786. MNXR63919_i
   3-trans,5-cis-tetradecadienoyl-CoA ⇌ 2-trans,5-cis-tetradecadienoyl-CoA  (intracellular)

787. MNXR24269_i
   H2O + 2-trans,5-cis-tetradecadienoyl-CoA ⇌ 3-hydroxy-5-cis-tetradecenoyl-CoA  (intracellular)
   Genes: MetaCyc_GI28_3823_MONOMER or MetaCyc_GI28_3853_MONOMER or MetaCyc_GI28_3888_MONOMER or MetaCyc_GI28_3889_MONOMER or MetaCyc_GI28_3985_MONOMER or MetaCyc_GI28_4061_MONOMER or MetaCyc_GI28_4699_MONOMER or MetaCyc_GI28_4734_MONOMER or MetaCyc_GI28_215_MONOMER or MetaCyc_GI28_382_MONOMER or MetaCyc_GI28_497_MONOMER or MetaCyc_GI28_1120_MONOMER or MetaCyc_GI28_1336_MONOMER or MetaCyc_GI28_1907_MONOMER or MetaCyc_GI28_2155_MONOMER or MetaCyc_GI28_2662_MONOMER or MetaCyc_GI28_3181_MONOMER

788. MNXR63859_i, EC 3.1.11.5
   double-stranded DNA ⇌ a 5'-phosphooligonucleotide  (intracellular)
   Genes: MetaCyc_GI28_1379_MONOMER or MetaCyc_GI28_1378_MONOMER or MetaCyc_GI28_1380_MONOMER

789. MNXR61645_i, EC 3.1.21.1
   double-stranded DNA ⇌ a 5' phosphodinucleotide + a 5'-phosphooligonucleotide  (intracellular)
   Genes: MetaCyc_GI28_4811_MONOMER

790. MNXR20621_i, EC 1.11.1.7
   2 H2O + 2 a phenoxyl radical of a phenolic donor ⇌ a phenolic donor + hydrogen peroxide  (intracellular)
   Genes: MetaCyc_GI28_39_MONOMER or MetaCyc_GI28_490_MONOMER

791. MNXR20567_i, EC 2.7.1.59
   H(+) + N-acetyl-D-glucosamine 6-phosphate + ADP ⇌ N-acetyl-beta-D-glucosamine + ATP  (intracellular)

792. MNXR20571_i, EC 5.1.3.8
   an N-acyl-D-mannosamine ⇌ an N-acyl-D-glucosamine  (intracellular)
   Genes: MetaCyc_GI28_4913_MONOMER or MetaCyc_GI28_151_MONOMER

793. MNXR62102_i, EC 2.5.1.17
   ATP + cob(I)yrinate a,c-diamide ⇌ adenosylcob(III)yrinate a,c-diamide + triphosphate(4-)  (intracellular)
   Genes: MetaCyc_GI28_5883_MONOMER or MetaCyc_GI28_439_MONOMER

794. MNXR61838_i, EC 5.99.1.3
   ATP + double-stranded DNA ⇌ a negatively supercoiled DNA + ADP + phosphate  (intracellular)
   Genes: MetaCyc_GI28_3_MONOMER or MetaCyc_GI28_925_MONOMER or MetaCyc_GI28_926_MONOMER or MetaCyc_GI28_2681_MONOMER

795. MNXR20040_i, EC 5.99.1.2
   a negatively supercoiled DNA ⇌ a relaxed DNA  (intracellular)
   Genes: MetaCyc_GI28_48_MONOMER or MetaCyc_GI28_3812_MONOMER

796. MNXR63743_i
   L-5-benzyl-hydantoin ⇌ D-5-benzyl-hydantoin  (intracellular)
   Genes: MetaCyc_GI28_5093_MONOMER

797. MNXR63873_i, EC 2.7.7.-
   single-stranded DNA ⇌ a short RNA Segment  (intracellular)
   Genes: MetaCyc_GI28_5029_MONOMER

798. RXN-14026
   CMP + H2O ⇌ cytidine + phosphate  (intracellular)

799. D-arabinose-5-phosphate aldose-ketose-isomerase (MNXR300_i), EC 5.3.1.13
   D-arabinose 5-phosphate ⇌ D-ribulose 5-phosphate(2-)  (intracellular)
   Genes: MetaCyc_GI28_320_MONOMER

800. MNXR24139_i, EC 3.2.2.23
   an AP(apurinic or apyrimidinic) site created by glycosylic bond cleavage ⇌ a damaged DNA (purine or pyrimidine)  (intracellular)
   Genes: MetaCyc_GI28_308_MONOMER

801. MNXR62606_i, EC 3.1.1.29
   H2O + Asn-tRNA(Asn) ⇌ 2 H(+) + L-asparagine zwitterion + tRNA(Asn)  (intracellular)
   Genes: MetaCyc_GI28_301_MONOMER

802. MNXR61873_i, EC 3.1.1.29
   H2O + N-substituted aminoacyl-tRNA ⇌ an N-substituted amino acid + polynucleotide  (intracellular)
   Genes: MetaCyc_GI28_301_MONOMER

803. L-Leucyl-tRNA:protein leucyltransferase (MNXR59540_i), EC 2.3.2.6
   Leu-tRNA(Leu) + protein polypeptide chain ⇌ L-leucyl-protein + polynucleotide  (intracellular)
   Genes: MetaCyc_GI28_1920_MONOMER

804. MNXR24206_i, EC 2.7.7.-
   an insertion sequence element IS30 ⇌ an insertion sequence IS30 with integrated transposon  (intracellular)
   Genes: MetaCyc_GI28_1390_MONOMER or MetaCyc_GI28_1409_MONOMER

805. MNXR20632_i, EC 2.7.11.5
   a phosphorylated isocitrate dehydrogenase + ADP ⇌ an isocitrate dehydrogenase + ATP  (intracellular)
   Genes: MetaCyc_GI28_196_MONOMER

806. MNXR20792_i
   (S)-4,5-dihydroxypentane-2,3-dione ⇌ (2S,4S)-2-methyl-2,4-dihydroxydihydrofuran-3-one  (intracellular)

807. MNXR20794_i
   H2O + (2S,4S)-2-methyl-2,4-dihydroxydihydrofuran-3-one ⇌ (2S,4S)-2-methyl-2,3,3,4-tetrahydroxytetrahydrofuran  (intracellular)

808. MNXR56106_i
   H(+) + picolinate + H2O ⇌ 2-aminomuconic 6-semialdehyde  (intracellular)

809. MNXR62124_i
   (S)-4,5-dihydroxypentane-2,3-dione ⇌ (2R,4S)-2-methyl-2,4-dihydroxydihydrofuran-3-one  (intracellular)

810. MNXR62125_i
   H2O + (2R,4S)-2-methyl-2,4-dihydroxydihydrofuran-3-one ⇌ (2R,4S)-2-methyltetrahydrofuran-2,3,3,4-tetrol  (intracellular)

811. MNXR63002_i
   2-Hydroxy-2,4-pentadienoate ⇌ (3Z)-2-oxopent-3-enoate  (intracellular)

812. MNXR24434_i, EC 3.1.3.12
   trehalose-trans-methoxy-mono-mycolate + phosphate ⇌ 6-O-trans-methoxy-mycolyl-trehalose-6-phosphate + H2O  (intracellular)
   Genes: MetaCyc_GI28_2556_MONOMER

813. MNXR24433_i, EC 3.1.3.12
   trehalose-cis-methoxy-mono-mycolate + phosphate ⇌ 6-O-cis-methoxy-mycolyl-trehalose-6-phosphate + H2O  (intracellular)
   Genes: MetaCyc_GI28_2556_MONOMER

814. BIOMASS_REACTION
   glycine + L-tyrosine zwitterion + L-aspartate(1-) + L-lysinium(1+) + L-threonine zwitterion + L-isoleucine zwitterion + L-leucine zwitterion + L-valine zwitterion + L-argininium(1+) + L-asparagine zwitterion + glutamate(1-) + L-glutamine zwitterion + L-proline + L-histidine zwitterion + L-alanine zwitterion + L-serine + L-cysteine zwitterion + L-methionine zwitterion + L-phenylalanine + L-tryptophan zwitterion + AMP + GMP(3-) + CMP + UMP(2-) + dAMP + dGMP(2-) + dCMP(2-) + dTMP + glycogen + ATP → ADP + phosphate + biomass  (biomass)

815. MNXR20651_i, EC 2.7.4.1
   ATP + long chain polyphosphate ⇌ long chain polyphosphate + ADP  (intracellular)
   Genes: MetaCyc_GI28_2527_MONOMER

816. ATP:protein phosphotransferase (MNXR59119_i), EC 2.7.1.13, 2.7.11.1, 2.7.11.10, 2.7.11.11, 2.7.11.12, 2.7.11.13, 2.7.11.17, 2.7.11.21, 2.7.11.22, 2.7.11.24, 2.7.11.25, 2.7.11.30, 2.7.11.8, 2.7.11.9, 2.7.12.1, 2.7.12.2
   ATP + protein polypeptide chain ⇌ a phosphoprotein + ADP  (intracellular)
   Genes: MetaCyc_GI28_4610_MONOMER or MetaCyc_GI28_4666_MONOMER or MetaCyc_GI28_312_MONOMER or MetaCyc_GI28_1539_MONOMER or MetaCyc_GI28_4648_MONOMER or MetaCyc_GI28_5147_MONOMER

817. MNXR61766_i, EC 3.4.19.5
   H2O + protein polypeptide chain ⇌ aspartate(1-) + protein polypeptide chain  (intracellular)
   Genes: MetaCyc_GI28_2828_MONOMER

818. MNXR63593_i, EC 1.11.1.7
   hydrogen peroxide + 2 Betanidin ⇌ betanidin quinone + 2 H2O + Betanidin  (intracellular)
   Genes: MetaCyc_GI28_39_MONOMER or MetaCyc_GI28_490_MONOMER

819. MNXR19827_i, EC 3.4.11.-, 3.4.11.2, 3.4.21.-
   polypeptide ⇌ 2 polypeptide  (intracellular)
   Genes: MetaCyc_GI28_2739_MONOMER